EMBL GEMs Lachnoanaerobaculum saburreum DSM 3986: Energy Metabolism
Organism: Lachnoanaerobaculum saburreum DSM 3986
5 reactions and 6 genes.
The model file names no subsystems; reactions are grouped by the subsystem or pathway that their identifiers have in BiGG, VMH, KEGG or MetaCyc, so a group may be only a fragment of its pathway.

1. Quinon:iron(III) oxidoreductase
   2 Fe3+ [extracellular space] + Ubiquinol [cytosol] => 2 Fe2+ [extracellular space] + 2 H+ [extracellular space] + Ubiquinone [cytosol]

2. NAD:FAD oxidoreductase
   FADH2 + 2 NAD+ + Ferredoxin (reduced form 4:2) <=> FAD + 2 NADH + Ferredoxin (oxidized form 4:2)  (cytosol)
   Genes: WP_008752487.1 and WP_008752488.1

3. NADH dehydrogenase
   3 H+ [cytosol] + NADH [cytosol] + Ubiquinone [cytosol] => NAD+ [cytosol] + 2 H+ [extracellular space] + Ubiquinol [cytosol]
   Genes: WP_008749893.1

4. Rubredoxin oxidoreductase
   NADH + 2 Rubredoxin oxidized => H+ + NAD+ + 2 Rubredoxin reduced  (cytosol)
   Genes: WP_008750193.1 and WP_008752513.1

5. Rubredoxin oxygen reductase
   4 H+ + O2 + 4 Rubredoxin reduced => 2 H2O + 4 Rubredoxin oxidized  (cytosol)
   Genes: WP_008750193.1 and WP_008750756.1

Genes: WP_008752487.1, WP_008752488.1, WP_008749893.1, WP_008750193.1, WP_008752513.1, WP_008750756.1